Glycine, serine and threonine metabolism in an organism or community that the file does not name
Subsystem of workspaceTestingODEs20thAug (franciscozorrilla/Chalmers-iGEM2018), a genome-scale metabolic model of an organism or community that the file does not name. It holds 43 reactions.

1. HMR_0457, EC 2.7.1.31
   ATP + glycerate ⇌ 3-phospho-D-glycerate + ADP  (cytosol)

2. HMR_3839, EC 1.1.1.95
   3-phospho-D-glycerate + NAD+ ⇌ 3-phosphonooxypyruvate + H+ + NADH  (cytosol)

3. HMR_3841, EC 2.6.1.52
   3-phosphonooxypyruvate + glutamate ⇌ 3-phosphoserine + AKG  (cytosol)

4. HMR_3843, EC 3.1.3.3
   3-phosphoserine + H2O ⇌ Pi + serine  (cytosol)

5. HMR_3845, EC 2.1.2.1
   serine + THF ⇌ 5,10-methylene-THF + glycine + H2O  (cytosol)

6. HMR_4582, EC 2.1.4.1
   arginine + glycine ⇌ guanidinoacetate + ornithine  (cytosol)

7. HMR_3883, EC 4.3.1.17, 4.3.1.19
   serine ⇌ NH3 + pyruvate  (cytosol)

8. HMR_3974, EC 4.3.1.17, 4.3.1.19
   dehydroalanine + H2O ⇌ NH3 + pyruvate  (cytosol)

9. HMR_4200, EC 4.3.1.17, 4.3.1.19
   serine ⇌ dehydroalanine + H2O  (cytosol)

10. HMR_0460, EC 2.7.1.31
   ATP + glycerate ⇌ 3-phospho-D-glycerate + ADP  (mitochondria)

11. HMR_3752, EC 1.3.8.5
   FADH2 + methacrylyl-CoA ⇌ FAD + isobutyryl-CoA  (mitochondria)

12. HMR_3770, EC 1.3.8.5
   3-methylcrotonyl-CoA + FADH2 ⇌ FAD + isovaleryl-CoA  (mitochondria)

13. HMR_3784, EC 1.3.8.5
   2-methylbutyryl-CoA + FAD ⇌ FADH2 + tiglyl-CoA  (mitochondria)

14. HMR_3847, EC 2.3.1.29
   CoA + L-2-amino-3-oxobutanoic acid ⇌ acetyl-CoA + glycine  (mitochondria)

15. HMR_3939, EC 2.3.1.37
   glycine + succinyl-CoA ⇌ 2-amino-3-oxoadipate + CoA  (mitochondria)

16. HMR_4742, EC 2.3.1.37
   glycine + succinyl-CoA ⇌ 5-aminolevulinate + CO2 + CoA  (mitochondria)

17. HMR_4792, EC 2.1.2.1
   5,10-methylene-THF + glycine + H2O ⇌ serine + THF  (mitochondria)

18. HMR_4198, EC 2.6.1.45, 2.6.1.51
   pyruvate + serine ⇌ alanine + hydroxypyruvate  (mitochondria)

19. HMR_8434, EC 1.8.1.4, 2.1.2.10
   S-aminomethyldihydrolipoamide + THF ⇌ 5,10-methylene-THF + dihydrolipoamide + NH3  (mitochondria)

20. HMR_8436, EC 1.8.1.4, 2.1.2.10
   S-aminomethyldihydrolipoylprotein + THF ⇌ 5,10-methylene-THF + dihydrolipoylprotein + NH3  (mitochondria)

21. HMR_8437, EC 1.8.1.4, 2.1.2.10
   dihydrolipoylprotein + NAD+ ⇌ H+ + lipoylprotein + NADH  (mitochondria)

22. HMR_8435, EC 1.4.4.2
   glycine + lipoylprotein ⇌ CO2 + S-aminomethyldihydrolipoylprotein  (mitochondria)

23. HMR_6409, EC 1.8.1.4, 2.1.2.10
   dihydrolipoamide + NAD+ ⇌ H+ + lipoamide + NADH  (mitochondria)

24. HMR_8433, EC 1.8.1.4, 2.1.2.10
   glycine + lipoamide ⇌ CO2 + S-aminomethyldihydrolipoamide  (mitochondria)

25. HMR_3849, EC 1.5.3.1, 1.5.8.3
   H2O + O2 + sarcosine ⇌ formaldehyde + glycine + H2O2  (peroxisome)

26. HMR_4789, EC 1.4.3.3
   glycine + H2O + O2 ⇌ glyoxalate + H2O2 + NH3  (peroxisome)

27. HMR_3852, EC 1.4.3.21
   aminoacetone + H2O + O2 ⇌ H2O2 + methylglyoxal + NH3  (cytosol)

28. HMR_3856, EC 1.1.1.79, 1.1.1.81
   H+ + methylglyoxal + NADH ⇌ D-lactaldehyde + NAD+  (cytosol)

29. HMR_3860
   L-2-amino-3-oxobutanoic acid ⇌ aminoacetone + CO2  (mitochondria)

30. HMR_4467, EC 2.6.1.45, 2.6.1.51
   pyruvate + serine ⇌ alanine + hydroxypyruvate  (peroxisome)

31. HMR_4584, EC 2.7.3.2
   ATP + creatine ⇌ ADP + creatine-phosphate + 2 H+  (cytosol)

32. HMR_4696, EC 1.1.99.1
   choline + NAD+ ⇌ betaine_aldehyde + H+ + NADH  (cytosol)

33. HMR_4697, EC 1.2.1.8
   betaine_aldehyde + H2O + NAD+ ⇌ betaine + 2 H+ + NADH  (cytosol)

34. HMR_4699, EC 2.1.1.5
   betaine + homocysteine ⇌ dimethylglycine + methionine  (cytosol)

35. HMR_7702, EC 1.1.1.79, 1.1.1.81
   glyoxalate + H+ + NADPH ⇌ glycolate + NADP+  (cytosol)

36. HMR_8441, EC 1.1.99.1
   choline + FAD ⇌ betaine_aldehyde + FADH2  (mitochondria)

37. HMR_8440, EC 1.2.1.8
   betaine_aldehyde + H2O + NAD+ ⇌ betaine + 2 H+ + NADH  (mitochondria)

38. HMR_9718, EC 2.7.1.39
   ATP + homoserine ⇌ ADP + O-phospho-L-homoserine  (cytosol)

39. HMR_9486, EC 4.2.3.1
   H2O + O-phospho-L-homoserine ⇌ Pi + threonine  (cytosol)

40. HMR_4348, EC 4.3.1.19
   threonine ⇌ 2-oxobutyrate + NH3  (cytosol)

41. HMR_8442, EC 1.2.7.1
   2-oxobutyrate + CoA + NAD+ ⇌ CO2 + H+ + NADH + propanoyl-CoA  (cytosol)

42. HMR_5392, EC 6.3.2.17
   5 ATP + 5 glutamate + THF ⇌ 5 ADP + 5 Pi + THF-hexaglutamate  (cytosol)

43. HMR_5393, EC 3.4.19.9
   5 H2O + THF-hexaglutamate ⇌ 5 glutamate + THF  (cytosol)